# Aminoacyl-tRNA biosynthesis - Acinetobacter sp. TGL-Y2
KEGG pathway acv00970
Organism: Acinetobacter sp. TGL-Y2 (Prokaryotes > Bacteria > other Gammaproteobacteria > Acinetobacter)
The steps and any description are KEGG's general ones. This genome's genes are matched to them by orthology.
Class: Genetic Information Processing > Translation

Reactions
* L-Tyrosine => L-Tyrosyl-tRNA(Tyr). ATP + L-Tyrosine + tRNA(Tyr) <=> AMP + Diphosphate + L-Tyrosyl-tRNA(Tyr) (R02918, EC 6.1.1.1). Catalysed by tyrosyl-tRNA synthetase: AMD27_00055.
* L-Alanine => L-Alanyl-tRNA. ATP + L-Alanine + tRNA(Ala) <=> AMP + Diphosphate + L-Alanyl-tRNA (R03038, EC 6.1.1.7). Catalysed by alanyl-tRNA synthetase: AMD27_10295.
* L-Arginine => L-Arginyl-tRNA(Arg). ATP + L-Arginine + tRNA(Arg) <=> AMP + Diphosphate + L-Arginyl-tRNA(Arg) (R03646, EC 6.1.1.19). Catalysed by arginyl-tRNA synthetase: argS (AMD27_00540).
* L-Asparaginyl-tRNA(Asn) => L-Aspartyl-tRNA(Asn). L-Asparaginyl-tRNA(Asn) + L-Glutamate + Orthophosphate + ADP <=> L-Aspartyl-tRNA(Asn) + L-Glutamine + ATP + H2O (R04212, EC 6.3.5.6). Catalysed by aspartyl-tRNA(Asn)/glutamyl-tRNA(Gln) amidotransferase subunit A: AMD27_11890; aspartyl-tRNA(Asn)/glutamyl-tRNA(Gln) amidotransferase subunit B: gatB (AMD27_11895); aspartyl-tRNA(Asn)/glutamyl-tRNA(Gln) amidotransferase subunit C: AMD27_11885.
* L-Cysteine => L-Cysteinyl-tRNA(Cys). ATP + L-Cysteine + tRNA(Cys) <=> AMP + Diphosphate + L-Cysteinyl-tRNA(Cys) (R03650, EC 6.1.1.16). Catalysed by cysteinyl-tRNA synthetase: AMD27_06085.
* L-Glutamine => Glutaminyl-tRNA. ATP + L-Glutamine + tRNA(Gln) <=> AMP + Diphosphate + Glutaminyl-tRNA (R03652, EC 6.1.1.18). Catalysed by glutaminyl-tRNA synthetase: AMD27_09080.
* Glutaminyl-tRNA => L-Glutamyl-tRNA(Gln). Glutaminyl-tRNA + L-Glutamate + Orthophosphate + ADP <=> L-Glutamyl-tRNA(Gln) + L-Glutamine + ATP + H2O (R03905, EC 6.3.5.7). Catalysed by aspartyl-tRNA(Asn)/glutamyl-tRNA(Gln) amidotransferase subunit A: AMD27_11890; aspartyl-tRNA(Asn)/glutamyl-tRNA(Gln) amidotransferase subunit B: gatB; aspartyl-tRNA(Asn)/glutamyl-tRNA(Gln) amidotransferase subunit C: AMD27_11885.
* Glycine => Glycyl-tRNA(Gly). ATP + Glycine + tRNA(Gly) <=> AMP + Diphosphate + Glycyl-tRNA(Gly) (R03654, EC 6.1.1.14). Catalysed by glycyl-tRNA synthetase alpha chain: AMD27_01865; glycyl-tRNA synthetase beta chain: AMD27_01860.
* L-Histidine => L-Histidyl-tRNA(His). ATP + L-Histidine + tRNA(His) <=> AMP + Diphosphate + L-Histidyl-tRNA(His) (R03655, EC 6.1.1.21). Catalysed by histidyl-tRNA synthetase: AMD27_13450.
* L-Isoleucine => L-Isoleucyl-tRNA(Ile). ATP + L-Isoleucine + tRNA(Ile) <=> AMP + Diphosphate + L-Isoleucyl-tRNA(Ile) (R03656, EC 6.1.1.5). Catalysed by isoleucyl-tRNA synthetase: ileS (AMD27_15890).
* L-Leucine => L-Leucyl-tRNA. ATP + L-Leucine + tRNA(Leu) <=> AMP + Diphosphate + L-Leucyl-tRNA (R03657, EC 6.1.1.4). Catalysed by leucyl-tRNA synthetase: AMD27_13535.
* L-Lysine => L-Lysyl-tRNA. ATP + L-Lysine + tRNA(Lys) <=> AMP + Diphosphate + L-Lysyl-tRNA (R03658, EC 6.1.1.6). Catalysed by lysyl-tRNA synthetase, class II: AMD27_04190.
* L-Methionine => L-Methionyl-tRNA. ATP + L-Methionine + tRNA(Met) <=> AMP + Diphosphate + L-Methionyl-tRNA (R03659, EC 6.1.1.10). Catalysed by methionyl-tRNA synthetase: metG (AMD27_12210).
* L-Methionyl-tRNA + 10-Formyltetrahydrofolate <=> Tetrahydrofolate + N-Formylmethionyl-tRNA (R03940, EC 2.1.2.9). Catalysed by methionyl-tRNA formyltransferase: AMD27_00160.
* L-Phenylalanine => L-Phenylalanyl-tRNA(Phe). ATP + L-Phenylalanine + tRNA(Phe) <=> AMP + Diphosphate + L-Phenylalanyl-tRNA(Phe) (R03660, EC 6.1.1.20). Catalysed by phenylalanyl-tRNA synthetase alpha chain: AMD27_02775; phenylalanyl-tRNA synthetase beta chain: pheT (AMD27_02780).
* L-Proline => L-Prolyl-tRNA(Pro). ATP + L-Proline + tRNA(Pro) <=> AMP + Diphosphate + L-Prolyl-tRNA(Pro) (R03661, EC 6.1.1.15). Catalysed by prolyl-tRNA synthetase: AMD27_12155.
* L-Serine => L-Seryl-tRNA(Ser). ATP + L-Serine + tRNA(Ser) <=> AMP + Diphosphate + L-Seryl-tRNA(Ser) (R03662, EC 6.1.1.11). Catalysed by seryl-tRNA synthetase: AMD27_04330.
* L-Threonine => L-Threonyl-tRNA(Thr). ATP + L-Threonine + tRNA(Thr) <=> AMP + Diphosphate + L-Threonyl-tRNA(Thr) (R03663, EC 6.1.1.3). Catalysed by threonyl-tRNA synthetase: AMD27_02705.
* L-Tryptophan => L-Tryptophanyl-tRNA(Trp). ATP + L-Tryptophan + tRNA(Trp) <=> AMP + Diphosphate + L-Tryptophanyl-tRNA(Trp) (R03664, EC 6.1.1.2). Catalysed by tryptophanyl-tRNA synthetase: AMD27_11680.
* L-Valine => L-Valyl-tRNA(Val). ATP + L-Valine + tRNA(Val) <=> AMP + Diphosphate + L-Valyl-tRNA(Val) (R03665, EC 6.1.1.9). Catalysed by valyl-tRNA synthetase: AMD27_04245.
* L-Aspartate => L-Aspartyl-tRNA(Asp). tRNA(Asp) + L-Aspartate + ATP <=> L-Aspartyl-tRNA(Asp) + Diphosphate + AMP (R05577, EC 6.1.1.12). Catalysed by aspartyl-tRNA synthetase: AMD27_12965.
* L-Glutamate => L-Glutamyl-tRNA(Glu). tRNA(Glu) + L-Glutamate + ATP <=> L-Glutamyl-tRNA(Glu) + Diphosphate + AMP (R05578, EC 6.1.1.17). Catalysed by glutamyl-tRNA synthetase: AMD27_14700.
* L-Serine => L-Seryl-tRNA(Sec). ATP + L-Serine + tRNA(Sec) <=> AMP + Diphosphate + L-Seryl-tRNA(Sec) (R08218, EC 6.1.1.11). Catalysed by seryl-tRNA synthetase: AMD27_04330.

Other genes on the map
* AMD27_00115: tRNA-Ala [K14218]
* AMD27_00755: tRNA-Ala [K14218]
* AMD27_02900: tRNA-Ala [K14218]
* AMD27_03265: tRNA-Ala [K14218]
* AMD27_07320: tRNA-Ala [K14218]
* AMD27_13725: tRNA-Ala [K14218]
* AMD27_16025: tRNA-Ala [K14218]
* AMD27_03225: tRNA-Arg [K14219]
* AMD27_10690: tRNA-Arg [K14219]
* AMD27_11825: tRNA-Arg [K14219]
* AMD27_13870: tRNA-Arg [K14219]
* AMD27_13880: tRNA-Arg [K14219]
* AMD27_13885: tRNA-Arg [K14219]
* AMD27_05945: tRNA-Asn [K14220]
* AMD27_11200: tRNA-Asn [K14220]
* AMD27_11205: tRNA-Asn [K14220]
* AMD27_11215: tRNA-Asn [K14220]
* AMD27_12050: tRNA-Asp [K14221]
* AMD27_12060: tRNA-Asp [K14221]
* AMD27_12070: tRNA-Asp [K14221]
* AMD27_12075: tRNA-Asp [K14221]
* AMD27_11540: tRNA-Cys [K14222]
* AMD27_04480: tRNA-Gln [K14223]
* AMD27_04485: tRNA-Gln [K14223]
* AMD27_04490: tRNA-Gln [K14223]
* AMD27_04495: tRNA-Gln [K14223]
* AMD27_04970: tRNA-Glu [K14224]
* AMD27_04975: tRNA-Glu [K14224]
* AMD27_04980: tRNA-Glu [K14224]
* AMD27_04990: tRNA-Glu [K14224]
* AMD27_11055: tRNA-Glu [K14224]
* AMD27_14705: tRNA-Glu [K14224]
* AMD27_00455: tRNA-Gly [K14225]
* AMD27_00460: tRNA-Gly [K14225]
* AMD27_01190: tRNA-Gly [K14225]
* AMD27_06090: tRNA-Gly [K14225]
* AMD27_03230: tRNA-His [K14226]
* AMD27_00110: tRNA-Ile [K14227]
* AMD27_00750: tRNA-Ile [K14227]
* AMD27_02895: tRNA-Ile [K14227]
* AMD27_03260: tRNA-Ile [K14227]
* AMD27_07315: tRNA-Ile [K14227]
* AMD27_13730: tRNA-Ile [K14227]
* AMD27_16030: tRNA-Ile [K14227]
* AMD27_01475: tRNA-Leu [K14228]
* AMD27_09960: tRNA-Leu [K14228]
* AMD27_09970: tRNA-Leu [K14228]
* AMD27_11545: tRNA-Leu [K14228]
* AMD27_11560: tRNA-Leu [K14228]
* AMD27_13290: tRNA-Leu [K14228]
* AMD27_01895: tRNA-Lys [K14229]
* AMD27_01900: tRNA-Lys [K14229]
* AMD27_01480: tRNA-Met [K14230]
* AMD27_01485: tRNA-Met [K14230]
* AMD27_01490: tRNA-Met [K14230]
* AMD27_01495: tRNA-Met [K14230]
* AMD27_04575: tRNA-Met [K14230]
* AMD27_04590: tRNA-Met [K14230]
* AMD27_07585: tRNA-Met [K14230]
* AMD27_09465: tRNA-Met [K14230]
* AMD27_14775: tRNA-Phe [K14231]
* AMD27_14780: tRNA-Phe [K14231]
* AMD27_03220: tRNA-Pro [K14232]
* AMD27_03235: tRNA-Pro [K14232]
* AMD27_11020: tRNA-Ser [K14233]
* AMD27_11415: tRNA-Ser [K14233]
* AMD27_13890: tRNA-Ser [K14233]
* AMD27_14880: tRNA-Ser [K14233]
* AMD27_01180: tRNA-Thr [K14234]
* AMD27_01195: tRNA-Thr [K14234]
* AMD27_14915: tRNA-Thr [K14234]
* AMD27_01205: tRNA-Trp [K14235]
* AMD27_09965: tRNA-Trp [K14235]
* AMD27_01185: tRNA-Tyr [K14236]
* AMD27_10390: tRNA-Val [K14237]
* AMD27_12045: tRNA-Val [K14237]
* AMD27_12055: tRNA-Val [K14237]
* AMD27_12065: tRNA-Val [K14237]
* AMD27_12080: tRNA-Val [K14237]
